Model Exported from COBRA Toolbox (emilpaulitz/PCM): Alanine, aspartate and glutamate metabolism
Organism: an organism or community that the file does not name
20 reactions and 38 genes.

1. N6-(1,2-dicarboxyethyl)AMP AMP-lyase (fumarate-forming), EC 4.3.2.2
   adenylo-succinate => Adenosine 5-monophosphate + Fumarate  (chloroplast)
   Genes: ATShahdara_1G41430 or ATShahdara_4G25640

2. 2-(Nomega-L-arginino)succinate arginine-lyase (fumarate-forming), EC 4.3.2.1
   N-(L-Arginino)succinate <=> L-Arginine + 2 H+, proton + Fumarate  (chloroplast)
   Genes: ATShahdara_5G19190

3. L-glutamate:NAD+ oxidoreductase (transaminating), EC 1.4.1.14
   NADH + alpha-Ketoglutarate, 2-Oxoglutarate + Glutamine + H+, proton => NAD+ + 2 Glutamate  (chloroplast)
   Genes: ATShahdara_5G52290

4. L-Aspartate:2-oxoglutarate aminotransferase, EC 2.6.1.1
   alpha-Ketoglutarate, 2-Oxoglutarate + Aspartate <=> Glutamate + Oxaloacetate  (chloroplast)
   Genes: ATShahdara_2G21450 or ATShahdara_4G38910

5. 5-phosphoribosylamine:diphosphate phospho-alpha-D-ribosyltransferase (glutamate-amidating), EC 2.4.2.14
   Diphosphate, Pyrophosphate + Glutamate + 5-phospho-beta-D-ribosylaminium <=> H2O, water + Glutamine + 5-Phosphoribosyl 1-pyrophosphate  (chloroplast)
   Genes: ATShahdara_2G16260 or ATShahdara_4G41800 or ATShahdara_4G45800

6. L-glutamine amidohydrolase, EC 1.4.7.1, 2.6.1.85, 6.3.4.2, 6.3.5.5
   H2O, water + Glutamine => Ammonia + Glutamate  (chloroplast)
   Genes: ATShahdara_2G27450 or ATShahdara_2G39290 or ATShahdara_5G12990 or ATShahdara_5G52290

7. L-glutamate:NADP+ oxidoreductase (deaminating), EC 1.4.1.13, 1.4.1.3, 1.4.1.4
   H2O, water + NADP+ + Glutamate <=> NADPH + Ammonia + alpha-Ketoglutarate, 2-Oxoglutarate + H+, proton  (chloroplast)
   Genes: P28998
   Note: Imported from aragem model, gpr from Uniprot

8. L-glutamate:NADP+ oxidoreductase (transaminating), EC 1.4.1.13
   NADPH + alpha-Ketoglutarate, 2-Oxoglutarate + Glutamine + H+, proton => NADP+ + 2 Glutamate  (chloroplast)
   Genes: ATShahdara_5G52290

9. L-glutamate:NAD+ oxidoreductase (deaminating), EC 1.4.1.14, 1.4.1.2, 1.4.1.3
   H2O, water + NAD+ + Glutamate <=> NADH + Ammonia + alpha-Ketoglutarate, 2-Oxoglutarate + H+, proton  (chloroplast)
   Genes: At5g53460
   Note: Imported from aragem model, gpr from Uniprot

10. 4-aminobutanoate:2-oxoglutarate aminotransferase, EC 2.6.1.19
   alpha-Ketoglutarate, 2-Oxoglutarate + H+, proton + 4-Aminobutanoate <=> Glutamate + Succinate semialdehyde  (chloroplast)
   Genes: Potri.016G018500 or Potri.006G020900
   Note: Evidence and GPR from Uniprot or BRENDA

11. L-glutamate 1-carboxy-lyase (4-aminobutanoate-forming), EC 4.1.1.15
   Glutamate + H+, proton => CO2, carbon dioxide + 4-Aminobutanoate  (chloroplast)
   Genes: Potri.T059300 or Potri.010G100500 or Potri.T059200 or Potri.008G141100 or Potri.004G075300 or Potri.004G075200 or Potri.012G039000
   Note: Evidence and GPR from Uniprot or BRENDA

12. carbon-dioxide:ammonia ligase (ADP-forming,carbamate-phosphorylating), EC 6.3.4.16
   H2O, water + 2 Adenosine 5-triphosphate + CO2, carbon dioxide + Ammonia => 2 Adenosine 5-diphosphate + Orthophosphate + 3 H+, proton + Carbamoyl phosphate  (chloroplast)
   Genes: At1g29900
   Note: Imported from aragem model, gpr from Uniprot

13. succinate-semialdehyde:NAD+ oxidoreductase, EC 1.2.1.16, 1.2.1.24
   H2O, water + NAD+ + Succinate semialdehyde => NADH + H+, proton + Succinate  (chloroplast)
   Genes: Potri.016G102000 or Potri.010G174000 or Potri.008G081900
   Note: Evidence and GPR from Uniprot or BRENDA

14. L-Aspartic acid:oxygen oxidoreductase (deaminating), EC 1.4.3.16
   H2O, water + O2, oxygen + Aspartate => Ammonia + Hydrogen peroxide + Oxaloacetate  (chloroplast)
   Genes: ATShahdara_5G22570

15. Asp aminotransferase, EC 2.6.1.12
   Oxaloacetate + L-Alanine <=> Pyruvate + Aspartate  (chloroplast)
   Genes: ATShahdara_2G21450 or ATShahdara_4G38910

16. L-Citrulline:L-aspartate ligase (AMP-forming), EC 6.3.4.5
   Adenosine 5-triphosphate + Aspartate + L-Citrulline => Diphosphate, Pyrophosphate + Adenosine 5-monophosphate + N-(L-Arginino)succinate  (chloroplast)
   Genes: ATShahdara_4G31750

17. L-aspartate:L-glutamine amido-ligase (AMP-forming), EC 6.3.5.4
   H2O, water + Adenosine 5-triphosphate + Aspartate + Glutamine => Diphosphate, Pyrophosphate + Adenosine 5-monophosphate + Glutamate + H+, proton + L-Asparagine  (chloroplast)

18. L-asparagine amidohydrolase, EC 3.5.1.1, 3.5.1.38, 3.5.5.4
   H2O, water + L-Asparagine => Ammonia + Aspartate  (chloroplast)
   Genes: Potri.004G199600 or Potri.006G207700 or Potri.009G161001 or Potri.016G074200 or Potri.002G122900 or Potri.014G080600 or Potri.012G063400 or Potri.014G022900
   Note: Evidence and GPR from Uniprot or BRENDA

19. 2-oxoglutaramate amidohydrolase, EC 3.5.1.111, 3.5.1.3
   H2O, water + 2-Oxoglutaramate => Ammonia + alpha-Ketoglutarate, 2-Oxoglutarate + H+, proton  (chloroplast)
   Genes: At5g12040
   Note: Imported from aragem model, gpr from Uniprot

20. 2-oxosuccinamate amidohydrolase, EC 3.5.1.3
   H2O, water + 2-Oxosuccinamate => Ammonia + Oxaloacetate + H+, proton  (chloroplast)
   Genes: At5g12040
   Note: Imported from aragem model, gpr from Uniprot